Reactions with no subsystem in Alloscardovia omnicolens 1036 GVAG 103 587 17548 30 31
Subsystem of AGORA2 Alloscardovia omnicolens 1036 GVAG 103 587 17548 30 31, a genome-scale metabolic model of Alloscardovia omnicolens 1036 GVAG 103 587 17548 30 31, version 2.01. It holds 5 reactions and 7 genes.

reaction | equation | compartment | EC | gene rule | PMID
ATP synthase (four protons for one ATP) | ADP [cytosol] + 4 H+ [extracellular space] + phosphate [cytosol] -> ATP [cytosol] + H2O [cytosol] + 3 H+ [cytosol] | several | 3.6.3.14 | AC986_RS00350 and unknown genes and AC986_RS00340 and AC986_RS00345 and AC986_RS00355 and AC986_RS00360 | -
cytochrome-c oxidase (2 protons) | 2 Ferrocytochrome C + 2 H+ + 0.5 O2 -> 2 Ferricytochrome c + H2O | cytosol | 1.9.3.1 | AC986_RS06295 | -
cytochrome-c oxidase (H+/e- = 2) | 2 Ferrocytochrome C [cytosol] + 6 H+ [cytosol] + 0.5 O2 [cytosol] -> 2 Ferricytochrome c [cytosol] + H2O [cytosol] + 4 H+ [extracellular space] | several | 1.9.3.1 | unknown gene and AC986_RS06295 and unknown genes | -
ferredoxin oxidoreductase | Reduced ferredoxin + NADP+ <-> Oxidized ferredoxin + H+ + NADPH | cytosol | 1.18.1.2 | AC986_RS05635 | -
bio1 | 0.0030965 10-Formyltetrahydrofolate + 0.0030965 2-Demethylmenaquinone 8 + 0.0030965 5-Methyltetrahydrofolate + 0.0030965 acyl carrier protein + 0.025011 Peptidoglycan polymer (n subunits) + 0.0030965 Adenosylcobalamin + 0.42793 L-alanine + 0.0030965 S-Adenosyl-L-methionine + 0.2467 L-arginine + 0.20083 L-asparagine + 0.20083 L-aspartate + 40.1102 ATP + 0.0030965 calcium(2+) + 0.0030965 Chloride + 0.010648 cardiolipin (tetraoctadecanoyl, n-C18:0) + 0.010648 cardiolipin (14-methyl-hexadecanoyl, anteiso-C17) + 0.010648 cardiolipin (15-methyl-hexadecanoyl, iso-C17) + 0.0030965 CoA + 0.0030965 Co2+ + 0.084104 CTP + 0.0030965 Cu2+ + 0.076147 L-cysteine + 0.017047 dATP + 0.014996 dCTP + 0.014996 dGTP + DNA replication + 0.017047 dTTP + 0.0030965 FAD + 0.0030965 Fe2+ + 0.0030965 Fe3+ + 0.21909 L-glutamine + 0.21909 L-glutamate + 0.50987 Glycine + 0.001806 glycerol teichoic acid (n=45), linked, unsubstituted + 0.001806 glycerol teichoic acid (n=45), linked, D-ala substituted + 0.001806 glycerol teichoic acid (n=45), linked, glucose substituted + 0.0030965 Reduced glutathione + 0.13541 GTP + 35.5403 H2O + 0.079264 L-histidine + 0.2418 L-isoleucine + 0.0030965 potassium + 0.37539 L-leucine + 0.28544 L-lysine + 0.1278 L-methionine + 0.0030965 magnesium + 0.0030965 Mn2+ + 0.0030965 Menaquinone 8 + 0.0030965 NAD+ + 0.0030965 NADP+ + 0.010648 phosphatidylethanolamine (dioctadecanoyl, n-C18:0) + 0.010648 Phosphatidylethanolamine (14-methyl-hexadecanoyl, anteiso-C17) + 0.010648 Phosphatidylethanolamine (15-methyl-hexadecanoyl, iso-C17) + 0.010648 Phosphatidylglycerol (dioctadecanoyl, n-C18:0) + 0.010648 Phosphatidylglycerol (14-methyl-hexadecanoyl, anteiso-C17) + 0.010648 Phosphatidylglycerol (15-methyl-hexadecanoyl, iso-C17) + 0.15452 L-phenylalanine + 0.0030965 Protoheme + 0.18435 L-proline + Protein biosynthesis + 0.0030965 Putrescine + 0.0030965 Pyridoxal 5-phosphate + 0.0030965 Ubiquinone-8 + 0.0030965 Riboflavin + RNA transcription + 0.17946 L-serine + 0.0030965 Siroheme + 0.0030965 sulfate + 0.0030965 Spermidine + 0.001885 minor teichoic acid (acetylgalactosamine glucose phosphate, n=30) + 0.0030965 5,6,7,8-Tetrahydrofolate + 0.0030965 Thiamine diphosphate + 0.21107 L-threonine + 0.047202 L-tryptophan + 0.12068 L-tyrosine + 0.025011 Undecaprenyl diphosphate + 0.090832 UTP + 0.35223 L-valine + 0.0030965 Zinc -> 0.025011 Peptidoglycan polymer (n-1 subunits) + 40 ADP + 0.0030965 apoprotein + Produced biomass + 0.0030965 Cobinamide + 0.0030965 5,6-Dimethylbenzimidazole + 40 H+ + 39.9969 phosphate + 0.4846 Diphosphate | cytosol | - | - | -

Genes: AC986_RS00350, AC986_RS00340, AC986_RS00345, AC986_RS00355, AC986_RS00360, AC986_RS06295, AC986_RS05635